16bestgem Thalassiosira pseudonana: pyrimidine deoxyribonucleotide phosphorylation
Organism: Thalassiosira pseudonana
4 reactions and 16 genes.

- ATP + dTMP -> ADP + dTDP in the cytosol. ATP:dTMP phosphotransferase, encoded by THAPSDRAFT_2441.
- ATP + dTDP -> dTTP + ADP in the cytosol. nucleoside diphosphate kinase, encoded by (THAPSDRAFT_6290) or (THAPSDRAFT_31091) or (THAPSDRAFT_3779) or (THAPSDRAFT_12070) or (THAPSDRAFT_268807) or (THAPSDRAFT_18796) or (THAPSDRAFT_18076 and THAPSDRAFT_18662) or (THAPSDRAFT_28487) or (THAPSDRAFT_2946) or (THAPSDRAFT_261771) or (THAPSDRAFT_370) or (THAPSDRAFT_9511) or (THAPSDRAFT_370 and THAPSDRAFT_268807) or (THAPSDRAFT_12070 and THAPSDRAFT_6290) or (THAPSDRAFT_2386).
- ATP + dCMP -> ADP + dCDP in the cytosol. probable cytidylate kinase, encoded by (THAPSDRAFT_18076 and THAPSDRAFT_18662) or (THAPSDRAFT_17880) or (THAPSDRAFT_2946) or (THAPSDRAFT_18796).
- ATP + dCDP -> ADP + dCTP in the cytosol. nucleoside diphosphate kinase, encoded by (THAPSDRAFT_3779) or (THAPSDRAFT_28487) or (THAPSDRAFT_268807) or (THAPSDRAFT_261771) or (THAPSDRAFT_12070) or (THAPSDRAFT_31091) or (THAPSDRAFT_6290) or (THAPSDRAFT_2946) or (THAPSDRAFT_370) or (THAPSDRAFT_370 and THAPSDRAFT_268807) or (THAPSDRAFT_12070 and THAPSDRAFT_6290) or (THAPSDRAFT_2386) or (THAPSDRAFT_18796) or (THAPSDRAFT_18076 and THAPSDRAFT_18662) or (THAPSDRAFT_9511).